Organism: Homo sapiens
Category: Metabolic

## Description
A triglyceride (TG, triacylglycerol, TAG, or triacylglyceride) is an ester derived from glycerol and three fatty acids. Triglycerides are the main constituents of body fat in humans and other animals, as well as vegetable fat. They are also present in the blood to enable the bidirectional transference of adipose fat and blood glucose from the liver, and are a major component of human skin oils. (Wikipedia) De novo biosynthesis of triglycerides is also known as the phosphatidic acid pathway, and it is mainly associated with the liver and adipose tissue. All membrane-localized enzymes are coloured dark green in the image. First, dihydroxyacetone phosphate (or glycerone phosphate) from glycolysis is used by the cytosolic enzyme glycerol-3-phosphate dehydrogenase [NAD(+)] to synthesize sn-glycerol 3-phosphate. Second, the mitochondrial outer membrane enzyme glycerol-3-phosphate acyltransferase esterifies an acyl-group to the sn-1 position of sn-glycerol 3-phosphate to form 1-acyl-sn-glycerol 3-phosphate (lysophosphatidic acid or LPA). The next three steps are localized to the endoplasmic reticulum membrane. The enzyme 1-acyl-sn-glycerol-3-phosphate acyltransferase converts LPA into phosphatidic acid (1,2-diacyl-sn-glycerol 3-phosphate) by esterifying an acyl-group to the sn-2 position of the glycerol backbone. Next, magnesium-dependent phosphatidate phosphatase catalyzes the conversion of phosphatidic acid into diacylglycerol. Last, the enzyme diacylglycerol O-acyltransferase synthesizes triacylglycerol from diacylglycerol and a fatty acyl-CoA.

## Proteins
Glycerol-3-phosphate acyltransferase 1, mitochondrial (GPAM, Q9HCL2); Glycerol-3-phosphate dehydrogenase [NAD(+)], cytoplasmic (GPD1, P21695); 1-acyl-sn-glycerol-3-phosphate acyltransferase alpha (AGPAT1, Q99943); Diacylglycerol O-acyltransferase 1 (DGAT1, O75907); Phosphatidate phosphatase LPIN1 (LPIN1, Q14693)

## Metabolites
Anteisopentacosanoyl-CoA; Coenzyme A; DG(a-25:0/i-14:0/0:0); Dihydroxyacetone phosphate; Glycerol 3-phosphate; Hydrogen Ion; Isodocosanoyl-CoA; Isotetradecanoyl-CoA; LPA(a-25:0/0:0); NAD; NADH; PA(a-25:0/i-14:0); Phosphate; TG(a-25:0/i-14:0/i-22:0); Water

## Reactions and transport
1. NADH + Dihydroxyacetone phosphate + Hydrogen Ion => NAD + Glycerol 3-phosphate; enzyme: Glycerol-3-phosphate dehydrogenase [NAD(+)], cytoplasmic (GPD1)
2. Anteisopentacosanoyl-CoA + Glycerol 3-phosphate => Coenzyme A + LPA(a-25:0/0:0); enzyme: Glycerol-3-phosphate acyltransferase 1, mitochondrial (GPAM)
3. LPA(a-25:0/0:0) + Isotetradecanoyl-CoA => Coenzyme A + PA(a-25:0/i-14:0); enzyme: 1-acyl-sn-glycerol-3-phosphate acyltransferase alpha (AGPAT1)
4. Water + PA(a-25:0/i-14:0) => DG(a-25:0/i-14:0/0:0) + Phosphate; enzyme: Phosphatidate phosphatase LPIN1 (LPIN1)
5. DG(a-25:0/i-14:0/0:0) + Isodocosanoyl-CoA => Coenzyme A + TG(a-25:0/i-14:0/i-22:0); enzyme: Diacylglycerol O-acyltransferase 1 (DGAT1)

## Linked pathways
Glycolysis via Dihydroxyacetone phosphate

## References
PMID 18238778, PMID 21873652, PMID 16214399, PMID 8944226, PMID 24549054, PMID 7772607, PMID 14702039, PMID 17974005

Pathway: De Novo Triacylglycerol Biosynthesis TG(a-25:0/i-14:0/i-22:0) (SMP0039343, PW040247)